Phenylalanine metabolism in an organism or community that the file does not name
Subsystem of 2774_or_mb1_mdr_rdr_dp_mb2_lib_bz_fix (JorgeAEP/JorgeEspejel_MasterThesis), a genome-scale metabolic model of an organism or community that the file does not name. It holds 5 reactions and 8 genes.
The model file names no subsystems; reactions are grouped by the subsystem or pathway that their identifiers have in BiGG, VMH, KEGG or MetaCyc, so a group may be only a fragment of its pathway.

reaction | equation | compartment | EC | gene rule | PMID
Phenylacetyl-CoA oxygenase/reductase | Hydrogen + O2 + Phenylacetyl-CoA => 1,2-Dihydroxy-1,2-dihydrophenylacetyl-CoA | cytosol | - | LFDGHD_02290 and LFDGHD_02291 and LFDGHD_02292 and LFDGHD_02293 and LFDGHD_02308 | -
D Amino acid dehydrogenase  phe D | FAD + H2O + D-phenylalanine => FADH2 + Ammonium + Phenylpyruvate | cytosol | - | LFDGHD_04246 | -
Phenylpyruvate:oxygen oxidoreductase (hydroxylating,decarboxylating) | O2 + Phenylpyruvate => 2-Hydroxyphenylacetate + CO2 | cytosol | 1.13.11.27 | LFDGHD_04253 | -
L-Phenylalanine carboxy-lyase | H+ + L-Phenylalanine => CO2 + Phenethylamine | cytosol | 4.1.1.28, 4.1.1.53 | - | -
Phenethylamine oxidase | H2O + O2 + Phenethylamine => Hydrogen peroxide + Ammonium + Phenylacetaldehyde | cytosol | 1.4.3.21, 1.4.3.22, 1.4.3.4, 1.4.3.6 | LFDGHD_02957 | -